A KEGG organism pathway
Organism: Streptococcus pneumoniae G54 (serotype 19F) (Prokaryotes > Bacteria > Bacilli > Streptococcus)
The steps and any description are KEGG's general ones. This genome's genes are matched to them by orthology.

## Reaction sequence 1
(1) Tetrahydrofolate <=> 5,10-Methylenetetrahydrofolate. 5,10-Methylenetetrahydrofolate + Glycine + H2O <=> Tetrahydrofolate + L-Serine (R00945, EC 2.1.2.1). Catalysed by glycine hydroxymethyltransferase: glyA (SPG_0949).
(2) 5,10-Methylenetetrahydrofolate <=> 5,10-Methenyltetrahydrofolate. 5,10-Methylenetetrahydrofolate + NADP+ <=> 5,10-Methenyltetrahydrofolate + NADPH (R01220, EC 1.5.1.5). Catalysed by methylenetetrahydrofolate dehydrogenase (NADP+) / methenyltetrahydrofolate cyclohydrolase: SPG_0747.
(3) 5,10-Methenyltetrahydrofolate <=> 10-Formyltetrahydrofolate. 5,10-Methenyltetrahydrofolate + H2O <=> 10-Formyltetrahydrofolate + H+ (R01655, EC 3.5.4.9). Catalysed by methylenetetrahydrofolate dehydrogenase (NADP+) / methenyltetrahydrofolate cyclohydrolase: SPG_0747.
(4) 10-Formyltetrahydrofolate <=> Tetrahydrofolate. Tetrahydrofolate + Formate + ATP <=> ADP + Orthophosphate + 10-Formyltetrahydrofolate (R00943, EC 6.3.4.3). Catalysed by formate--tetrahydrofolate ligase: fhs (SPG_1120).

## Further reactions
5,10-Methylenetetrahydrofolate <=> Dihydrofolate. dUMP + 5,10-Methylenetetrahydrofolate <=> Dihydrofolate + dTMP (R02101, EC 2.1.1.45). Catalysed by thymidylate synthase: thyA (SPG_0610).
Dihydrofolate <=> Tetrahydrofolate. Tetrahydrofolate + NAD+ <=> Dihydrofolate + NADH + H+ (R00936, EC 1.5.1.3). Catalysed by dihydrofolate reductase: folA (SPG_1497).
Dihydrofolate <=> Tetrahydrofolate. Tetrahydrofolate + NADP+ <=> Dihydrofolate + NADPH + H+ (R00939, EC 1.5.1.3). Catalysed by dihydrofolate reductase: folA.
5,10-Methylenetetrahydrofolate => 5-Methyltetrahydrofolate. 5-Methyltetrahydrofolate + NAD+ <=> 5,10-Methylenetetrahydrofolate + NADH + H+ (R07168, EC 1.5.1.54). Catalysed by methylenetetrahydrofolate reductase (NADH): metF (SPG_0535).
Folinic acid => 5,10-Methenyltetrahydrofolate. ATP + Folinic acid + H+ <=> ADP + Orthophosphate + 5,10-Methenyltetrahydrofolate (R02301, EC 6.3.3.2). Catalysed by 5-formyltetrahydrofolate cyclo-ligase: SPG_2032.
5,10-Methenyltetrahydrofolate => Tetrahydrofolate. 5'-Phosphoribosylglycinamide + 5,10-Methenyltetrahydrofolate + H2O <=> 5'-Phosphoribosyl-N-formylglycinamide + Tetrahydrofolate (R04326, EC 2.1.2.2). Catalysed by phosphoribosylglycinamide formyltransferase 1: purN (SPG_0054).
10-Formyltetrahydrofolate => Tetrahydrofolate. L-Methionyl-tRNA + 10-Formyltetrahydrofolate <=> Tetrahydrofolate + N-Formylmethionyl-tRNA (R03940, EC 2.1.2.9). Catalysed by methionyl-tRNA formyltransferase: fmt (SPG_1641).
10-Formyltetrahydrofolate <=> Tetrahydrofolate. 10-Formyltetrahydrofolate + 5'-Phosphoribosylglycinamide <=> Tetrahydrofolate + 5'-Phosphoribosyl-N-formylglycinamide (R04325, EC 2.1.2.2). Catalysed by phosphoribosylglycinamide formyltransferase 1: purN.
10-Formyltetrahydrofolate <=> Tetrahydrofolate. 10-Formyltetrahydrofolate + 1-(5'-Phosphoribosyl)-5-amino-4-imidazolecarboxamide <=> Tetrahydrofolate + 1-(5'-Phosphoribosyl)-5-formamido-4-imidazolecarboxamide (R04560, EC 2.1.2.3). Catalysed by phosphoribosylaminoimidazolecarboxamide formyltransferase / IMP cyclohydrolase: purH (SPG_0056).
Folate => Tetrahydrofolate. Tetrahydrofolate + 2 NAD+ <=> Folate + 2 NADH + 2 H+ (R00937, EC 1.5.1.3). Catalysed by dihydrofolate reductase: folA.
Folate => Tetrahydrofolate. Tetrahydrofolate + 2 NADP+ <=> Folate + 2 NADPH + 2 H+ (R00940, EC 1.5.1.3). Catalysed by dihydrofolate reductase: folA.
Folate <=> Dihydrofolate. Dihydrofolate + NAD+ <=> Folate + NADH + H+ (R02235, EC 1.5.1.3). Catalysed by dihydrofolate reductase: folA.
Folate <=> Dihydrofolate. Dihydrofolate + NADP+ <=> Folate + NADPH + H+ (R02236, EC 1.5.1.3). Catalysed by dihydrofolate reductase: folA.

The pathway described above: One carbon pool by folate - Streptococcus pneumoniae G54 (serotype 19F)
KEGG pathway spx00670
Class: Metabolism > Metabolism of cofactors and vitamins

## Modules complete in this genome
C1-unit interconversion, prokaryotes (M00140)
